Model Exported from COBRA Toolbox (emilpaulitz/PCM): MetaCyc:inosine-5'-phosphate biosynthesis II
Organism: an organism or community that the file does not name
8 reactions and 4 genes.

reaction | equation | compartment | EC | gene rule | PMID
PIMCARCL_h: PIMCAR carboxy-lyase | 5-Aminoimidazole ribonucleotide + CO2, carbon dioxide -> H+, proton + 5-amino-1-(5-phosphonato-D-ribosyl)imidazolium-4-carboxylate | chloroplast | 4.1.1.21 | ATBur_0_2G36410 | -
R04209: 1-(5-phospho-D-ribosyl)-5-amino-4-imidazolecarboxylate carboxy-lyase | H+, proton + 5-amino-1-(5-phosphonato-D-ribosyl)imidazolium-4-carboxylate -> 5-Aminoimidazole ribonucleotide + CO2, carbon dioxide | chloroplast | 4.1.1.21 | ATBur_0_2G36410 | -
R04209_REV: 1-(5-phospho-D-ribosyl)-5-amino-4-imidazolecarboxylate carboxy-lyase (reversible) | 5-Aminoimidazole ribonucleotide + CO2, carbon dioxide -> H+, proton + 5-amino-1-(5-phosphonato-D-ribosyl)imidazolium-4-carboxylate | chloroplast | 4.1.1.21 | ATBur_0_2G36410 | -
SAICARS_h: SAICAR synthetase | Adenosine 5-triphosphate + Aspartate + 5-amino-1-(5-phosphonato-D-ribosyl)imidazolium-4-carboxylate -> Adenosine 5-diphosphate + Orthophosphate + 2 H+, proton + (2S)-2-[5-amino-1-(5-O-phosphonato-beta-D-ribosyl)imidazole-4-carboxamido]succinate | chloroplast | 6.3.2.6 | - | -
R04559_EXP_1: 1-(5'-phosphoribosyl)-5-amino-4-(N-succinocarboxamide)-imidazole AMP-lyase | (2S)-2-[5-amino-1-(5-O-phosphonato-beta-D-ribosyl)imidazole-4-carboxamido]succinate -> 5-amino-1-(5-phospho-D-ribosyl)imidazole-4-carboxamide + Fumarate | chloroplast | 4.3.2.2 | ATBur_0_1G41210 | -
R04559_EXP_2: 1-(5'-phosphoribosyl)-5-amino-4-(N-succinocarboxamide)-imidazole AMP-lyase | (2S)-2-[5-amino-1-(5-O-phosphonato-beta-D-ribosyl)imidazole-4-carboxamido]succinate -> 5-amino-1-(5-phospho-D-ribosyl)imidazole-4-carboxamide + Fumarate | chloroplast | 4.3.2.2 | ATBur_0_4G25830 | -
R01127: IMP 1,2-hydrolase (decyclizing) | H2O, water + Inosine 5-Monophosphate -> 5-Formamidoimidazole-4-carboxamide ribotide | chloroplast | 3.5.4.10 | ATBur_0_2G33890 | -
R01127_REV: IMP 1,2-hydrolase (decyclizing) (reversible) | 5-Formamidoimidazole-4-carboxamide ribotide -> H2O, water + Inosine 5-Monophosphate | chloroplast | 3.5.4.10 | ATBur_0_2G33890 | -

Genes: ATBur_0_2G36410, ATBur_0_2G33890, ATBur_0_1G41210, ATBur_0_4G25830